2702.105 (emmamglass/bacterialvaginosis_interactions): Peptidoglycan biosynthesis
Organism: Gardnerella vaginalis
8 reactions and 6 genes.
The model file names no subsystems; reactions are grouped by the subsystem or pathway that their identifiers have in BiGG, VMH, KEGG or MetaCyc, so a group may be only a fragment of its pathway.
Gene identifiers with a prefix, such as gvg:HMPREF0421_20470, appear to be sequence matches in KEGG and can belong to other species.

reaction | equation | compartment | EC | gene rule | PMID
rxn03140_c: Udp-N-Acetylmuramoyl-L-Alanyl-D-Glutamyl-L-Lysine:Alanyl-D-Alanine Ligase (Adp-Forming) | UDP-N-acetylmuramoyl-L-alanyl-D-glutamyl-L-lysine + ATP + Ala-Ala ⇌ UDP-N-acetylmuramoyl-L-alanyl-D-glutamyl-L-lysyl-D-alanyl-D-alanine + ADP + Phosphate + H+ | cytosol | 6.3.2.10 | gvg:HMPREF0421_20470 or slac:SKTS_14590 | -
rxn03901_c: Undecaprenyl-diphosphate phosphohydrolase | Bactoprenyl diphosphate + H2O → Phosphate + 2 H+ + Undecaprenylphosphate | cytosol | 3.6.1.27 | lje:BUE77_02575 | -
rxn03903_c: Udpmurac(Oyl-L-Ala-D-Gamma-Glu-L-Lys-D-Ala-D-Ala):Undecaprenyl-Phosphate Phospho-N-Acetylmuramoyl-Pentapeptide-Transferase | UDPMurAc(oyl-L-Ala-D-gamma-Glu-L-Lys-D-Ala-D-Ala) + Undecaprenylphosphate ⇌ MurAc(oyl-L-Ala-D-gamma-Glu-L-Lys-D-Ala-D-Ala)-diphospho- undecaprenol + UMP | cytosol | 2.7.8.13 | gvg:HMPREF0421_20471 | -
rxn03904_c: Udp-N-Acetylmuramoyl-L-Alanyl-Gamma-D-Glutamyl-Meso-2,6-Diaminopimeloyl-D-Alanyl-D-Alanine:Undecaprenyl-Phosphate Phospho-N-Acetylmuramoyl-Pentapeptide-Transferase | Undecaprenylphosphate + UDP-N-acetylmuramoyl-L-alanyl-D-glutamyl-6-carboxy-L-lysyl-D-alanyl- D-alanine ⇌ UMP + Undecaprenyl-diphospho-N-acetylmuramoyl-L-alanyl-D-glutamyl-meso-2-6-diaminopimeloyl-D-alanyl-D-alanine | cytosol | 2.7.8.13 | gvg:HMPREF0421_20471 | -
rxn03408_c: Udp-N-Acetyl-D-Glucosamine:Undecaprenyl-Diphospho-N-Acetylmuramoyl-L-Alanyl-Gamma-D-Glutamyl-Meso-2,6-Diaminopimeloyl-D-Alanyl-D-Alanine 4-Beta-N-Acetylglucosaminlytransferase | Undecaprenyl-diphospho-N-acetylmuramoyl-L-alanyl-D-glutamyl-meso-2-6-diaminopimeloyl-D-alanyl-D-alanine + UDP-N-acetylglucosamine ⇌ Undecaprenyl-diphospho-N-acetylmuramoyl--N-acetylglucosamine-L-ala-D-glu-meso-2-6-diaminopimeloyl-D-ala-D-ala + UDP | cytosol | 2.4.1.227 | lxy:O159_16300 or gvg:HMPREF0421_20474 | -
rxn03933_c: Udp-N-Acetyl-D-Glucosamine:N-Acetyl-Alpha-D-Muramyl(Oyl-L-Ala-Gamma-D-Glu-L-Lys-D-Ala-D-Ala)-Diphosphoundecaprenol 4-Beta-N-Acetylglucosaminlytransferase | MurAc(oyl-L-Ala-D-gamma-Glu-L-Lys-D-Ala-D-Ala)-diphospho- undecaprenol + UDP-N-acetylglucosamine ⇌ Undecaprenyl-diphospho-N-acetylmuramoyl-(N-acetylglucosamine)-L-alanyl-gamma-D-glutamyl-L-lysyl-D-alanyl-D-alanine + UDP | cytosol | 2.4.1.227 | lxy:O159_16300 or gvg:HMPREF0421_20474 | -
rxn02010_c: UDP-N-acetylmuramoyl-L-alanyl-D-glutamate:L-lysine ligase | ATP + L-Lysine + UDP-N-acetylmuramoyl-L-alanyl-D-glutamate → UDP-N-acetylmuramoyl-L-alanyl-gamma-D-glutamyl-L-lysine + ADP + Phosphate + H+ | cytosol | 6.3.2.7 | - | -
rxn03141_c: UDP-N-acetylmuramoyl-L-alanyl-D-glutamyl-L-lysine:alanyl-D-alanine | UDP-N-acetylmuramoyl-L-alanyl-gamma-D-glutamyl-L-lysine + ATP + Ala-Ala → UDPMurAc(oyl-L-Ala-D-gamma-Glu-L-Lys-D-Ala-D-Ala) + ADP + Phosphate + H+ | cytosol | 6.3.2.10 | - | -